One subsystem of Streptococcus pneumoniae R6 SEED model (ModelSEED/ProjectNotebooks), a genome-scale metabolic model of Streptococcus pneumoniae R6: 4 reactions and 4 genes.

1. ATP:alpha-D-glucose-1-phosphate adenyltransferase, EC 2.7.7.27
   ATP + Glucose-1-phosphate <-> PPi + ADPglucose  (cytosol)
   Genes: peg.1030 and peg.1031

2. UTP:alpha-D-glucose-1-phosphate uridylyltransferase, EC 2.7.7.9
   UTP + Glucose-1-phosphate <-> PPi + UDP-glucose  (cytosol)
   Genes: peg.1900

3. ATP:D-glucose 6-phosphotransferase, EC 2.7.1.1
   ATP + beta-D-Glucose <-> ADP + beta-D-Glucose 6-phosphate  (cytosol)
   Genes: peg.584

4. ATP:D-glucose 6-phosphotransferase, EC 2.7.1.1
   ATP + D-Glucose <-> ADP + D-glucose-6-phosphate  (cytosol)
   Genes: peg.584

Genes: peg.1030, peg.1031, peg.1900, peg.584

Subsystem: Sucrose Metabolism